One subsystem of Bradyrhizobium japonicum (jmcamza/biotech-strains-gems), a genome-scale metabolic model of Bradyrhizobium japonicum: 23 reactions and 7 genes.
The model file names no subsystems; reactions are grouped by the subsystem or pathway that their identifiers have in BiGG, VMH, KEGG or MetaCyc, so a group may be only a fragment of its pathway.

reaction | equation | compartment | EC | gene rule | PMID
3,4DHBZt2 | 3,4-Dihydroxybenzoate [extracellular space] ⇌ 3,4-Dihydroxybenzoate [periplasm] | several | - | WP_049802979.1 | -
3-methylbutanoic acid transport via diffusion (extracellular to periplasm) | 3-Methylbutanoic acid [extracellular space] ⇌ 3-Methylbutanoic acid [periplasm] | several | - | WP_014490512.1 or WP_014492113.1 | -
3OXOADPt LPAREN ex RPAREN | 3-Oxoadipate [extracellular space] ⇌ 3-Oxoadipate [periplasm] | several | - | - | -
4-Hydroxybenzoate transport (extracellular) | 4-Hydroxybenzoate [extracellular space] ⇌ 4-Hydroxybenzoate [periplasm] | several | - | WP_014490512.1 or WP_014492113.1 | -
Arsenate transporter (extracellular to periplasm) | Arsenate [extracellular space] ⇌ Arsenate [periplasm] | several | - | WP_014490512.1 or WP_014492113.1 | -
Benzyl alcohol transport via diffusion (extraorganism to periplasm) | Benzyl alcohol [periplasm] ⇌ Benzyl alcohol [extracellular space] | several | - | WP_014490512.1 or WP_014492113.1 | -
Benzoate transport via diffusion (extracellular to periplasm) | Benzoate [extracellular space] ⇌ Benzoate [periplasm] | several | - | WP_014490512.1 or WP_014492113.1 | -
Conyferyl alcohol transport via diffusion  extracellular to periplasm | Coniferol [extracellular space] ⇌ Coniferol [periplasm] | several | - | - | -
Deoxyadenosine transport via diffusion (extracellular to periplasm) | Deoxyadenosine [extracellular space] ⇌ Deoxyadenosine [periplasm] | several | - | - | -
Fe-enterobactin transport via ton system (extracellular) | Fe-enterobactin [extracellular space] + H+ [periplasm] → H+ [cytosol] + Fe-enterobactin [periplasm] | several | - | - | -
Guanine transport via diffusion (extracellular to periplasm) | Guanine [extracellular space] ⇌ Guanine [periplasm] | several | - | WP_014490512.1 or WP_014492113.1 | -
4-hydroxyphenylacetate transport via diffusion (extracellular to periplasm) | 4-Hydroxyphenylacetate [extracellular space] ⇌ 4-Hydroxyphenylacetate [periplasm] | several | - | WP_014496606.1 | -
Isobutyrate transport via diffusion (extracellular to periplasm) | Isobutyrate [extracellular space] ⇌ Isobutyrate [periplasm] | several | - | WP_014490512.1 or WP_014492113.1 | -
Inosine transport via diffusion (extracellular to periplasm) | Inosine [extracellular space] ⇌ Inosine [periplasm] | several | - | - | -
Oxalate:Formate antiporter (extracellular to periplasm) | Oxalate [extracellular space] ⇌ Oxalate [periplasm] | several | - | WP_014490512.1 or WP_014492113.1 | -
Salmochelin S4 Fe III transport via ton system extracellular | H+ [periplasm] + Salmochelin-S4-Fe-III [extracellular space] → H+ [cytosol] + Salmochelin-S4-Fe-III [periplasm] | several | - | - | -
T4HCINNM transport via diffusion  extracellular to periplasm | Trans 4 Hydroxycinnamate [extracellular space] ⇌ Trans 4 Hydroxycinnamate [periplasm] | several | - | - | -
Toluene  outer membrane porin transport | Toluene [extracellular space] ⇌ Toluene [periplasm] | several | - | WP_014490512.1 or WP_014492113.1 | -
Uridine transport via diffusion (extracellular to periplasm) | Uridine [extracellular space] ⇌ Uridine [periplasm] | several | - | - | -
Novobiocin transport via diffusion (extracellular to periplasm) | Novobiocin [extracellular space] ⇌ Novobiocin [periplasm] | several | - | none (spontaneous) | -
Novobiocin transport via TolC system | H+ [periplasm] + Novobiocin [periplasm] → H+ [cytosol] + Novobiocin [extracellular space] | several | - | QIH94_RS22645 and WP_014498154.1 and WP_028170308.1 | -
Rifampin transport via diffusion (extracellular to periplasm) | Rifampin [extracellular space] ⇌ Rifampin [periplasm] | several | - | none (spontaneous) | -
Rifampin transport via TolC system | H+ [periplasm] + Rifampin [periplasm] → H+ [cytosol] + Rifampin [extracellular space] | several | - | QIH94_RS22645 and WP_014498154.1 and WP_028170308.1 | -

Genes: WP_049802979.1, WP_014490512.1, WP_014492113.1, WP_014496606.1, QIH94_RS22645, WP_014498154.1, WP_028170308.1

Subsystem: Transport, Outer Membrane